Starch and sucrose metabolism in Bacteroides ovatus SD CC 2a
Subsystem of AGORA 1.03 Bacteroides ovatus SD CC 2a, a genome-scale metabolic model of Bacteroides ovatus SD CC 2a. It holds 20 reactions and 35 genes.

- Amylopectin, 900 repeat units + 299 H2O → 300 maltotriose in the extracellular space. Amylopectin hydrolysis, no gene assigned.
- amylose (n=300 repeat units, alpha-1,4-glc) + 199 H2O → 100 D-glucose + 100 Maltose in the extracellular space. amylose hydrolysis by alpha-1,4-amylase, no gene assigned.
- cellobiose + H2O → 2 D-glucose in the cytosol. 1,4-beta-D-Glucan glucohydrolase (EC 3.2.1.21, 3.2.1.74), encoded by 702444.3.peg.1446 or (702444.3.peg.1655 and 702444.3.peg.4294 and 702444.3.peg.4509 and 702444.3.peg.4673 and 702444.3.peg.4675) or 702444.3.peg.1673 or (702444.3.peg.2448 and 702444.3.peg.4023) or 702444.3.peg.3490 or 702444.3.peg.3623 or 702444.3.peg.4819.
- H2O + alpha-Methyl-D-glucoside ⇌ D-glucose + methanol in the cytosol. beta-glucosidase (methyl-alpha-D-glucoside), encoded by 702444.3.peg.1446 or (702444.3.peg.1655 and 702444.3.peg.4294 and 702444.3.peg.4509 and 702444.3.peg.4673 and 702444.3.peg.4675) or 702444.3.peg.1673 or (702444.3.peg.2448 and 702444.3.peg.4023) or 702444.3.peg.3490 or 702444.3.peg.3623 or 702444.3.peg.4819.
- H2O + beta-Methylglucoside ⇌ D-glucose + methanol in the cytosol. beta-glucosidase, encoded by 702444.3.peg.1446 or (702444.3.peg.1655 and 702444.3.peg.4294 and 702444.3.peg.4509 and 702444.3.peg.4673 and 702444.3.peg.4675) or 702444.3.peg.1673 or (702444.3.peg.2448 and 702444.3.peg.4023) or 702444.3.peg.3490 or 702444.3.peg.3623 or 702444.3.peg.4819.
- Maltose + phosphate ⇌ beta D-Glucose 1-phosphate + D-glucose in the cytosol. Maltose phosphorylase, encoded by 702444.3.peg.4624.
- phosphate + Trehalose ⇌ beta D-Glucose 1-phosphate + D-glucose in the cytosol. alpha,alpha-Trehalose:orthophosphate beta-D-glucosyltransferase, encoded by 702444.3.peg.4624.
- cellobiose + H2O ⇌ 2 beta D-glucose in the cytosol. 1,4-beta-D-Glucan glucohydrolase, reversible, encoded by (702444.3.peg.1446 and 702444.3.peg.1517 and 702444.3.peg.1518) or (702444.3.peg.1655 and 702444.3.peg.2717 and 702444.3.peg.3800 and 702444.3.peg.4294 and 702444.3.peg.4363 and 702444.3.peg.4509 and 702444.3.peg.4673 and 702444.3.peg.4674 and 702444.3.peg.4675) or 702444.3.peg.1673 or (702444.3.peg.2448 and 702444.3.peg.4023) or 702444.3.peg.3490 or (702444.3.peg.3622 and 702444.3.peg.3623 and 702444.3.peg.3625) or 702444.3.peg.4819.
- H2O + Sucrose 6-phosphate → D-Fructose + D-Glucose 6-phosphate in the cytosol. beta-fructofuranosidase (EC 3.2.1.26), encoded by 702444.3.peg.1873.
- Glycogen + H+ + phosphate ⇌ D-Glucose 1-phosphate + glycogen(n-1) in the cytosol. Glycogen phosphorylase, encoded by 702444.3.peg.4304 or 702444.3.peg.930.
- CTP + D-Glucose 1-phosphate + H+ ⇌ CDPglucose + Diphosphate in the cytosol. Glucose-1-phosphate cytidylyltransferase (EC 2.7.7.33), encoded by 702444.3.peg.773.
- H2O + maltotriose → D-glucose + Maltose in the cytosol. Maltodextrin Glucosidase (Maltotriose) (EC 3.2.1.20), no gene assigned.
- Maltose + maltotriose → D-glucose + Maltotetraose in the cytosol. Amylomaltase (maltotriose) (EC 2.4.1.25), encoded by 702444.3.peg.36.
- Maltose + Maltotetraose → D-glucose + maltopentaose in the cytosol. Amylomaltase (maltotetraose) (EC 2.4.1.25), encoded by 702444.3.peg.36.
- Maltose + maltopentaose → D-glucose + Maltohexaose in the cytosol. Amylomaltase (maltopentaose) (EC 2.4.1.25), encoded by 702444.3.peg.36.
- Maltose + Maltohexaose → D-glucose + maltoheptaose in the cytosol. Amylomaltase (maltohexaose) (EC 2.4.1.25), encoded by 702444.3.peg.36.
- H2O + Maltose → 2 D-glucose in the cytosol. Alpha-Glucosidase (EC 3.2.1.20), encoded by 702444.3.peg.2652 or (702444.3.peg.2719 and 702444.3.peg.501 and 702444.3.peg.537) or 702444.3.peg.3683 or 702444.3.peg.4346 or 702444.3.peg.4631.
- Acetyl-CoA + Maltose ⇌ Acetyl-maltose + CoA in the cytosol. maltose O-acetyltransferase (EC 2.3.1.79), encoded by 702444.3.peg.1995 or 702444.3.peg.4948.
- 399 H2O + pullulan (n=1200 repeat units, alpha-1,4 and alph-1,6 bounds) → 400 maltotriose in the extracellular space. pullulane hydrolysis by alpha-1,6 pullulanase and alpha-amylase, no gene assigned.
- H2O + Trehalose → 2 D-glucose in the cytosol. Alpha, Alpha-Trehalase (EC 3.2.1.28), no gene assigned.

Genes: 702444.3.peg.36, 702444.3.peg.1446, 702444.3.peg.1655, 702444.3.peg.4294, 702444.3.peg.4509, 702444.3.peg.4673, 702444.3.peg.4675, 702444.3.peg.1673, 702444.3.peg.2448, 702444.3.peg.4023, 702444.3.peg.3490, 702444.3.peg.3623, 702444.3.peg.4819, 702444.3.peg.1517, 702444.3.peg.1518, 702444.3.peg.2717, 702444.3.peg.3800, 702444.3.peg.4363, 702444.3.peg.4674, 702444.3.peg.3622, 702444.3.peg.3625, 702444.3.peg.1873, 702444.3.peg.773, 702444.3.peg.4304, 702444.3.peg.930, 702444.3.peg.2652, 702444.3.peg.2719, 702444.3.peg.501, 702444.3.peg.537, 702444.3.peg.3683, 702444.3.peg.4346, 702444.3.peg.4631, 702444.3.peg.1995, 702444.3.peg.4948, 702444.3.peg.4624